Pathway: Carbon fixation pathways in prokaryotes - Campylobacter jejuni subsp. jejuni MTVDSCj20
KEGG pathway cjv00720
Organism: Campylobacter jejuni subsp. jejuni MTVDSCj20 (Prokaryotes > Bacteria > Campylobacterota > Campylobacter)
Derived from the reference map by orthology, which does not show that the pathway is active here.
Class: Metabolism > Energy metabolism

Phosphate acetyltransferase-acetate kinase pathway, acetyl-CoA => acetate (module M00579, complete in this genome)
Step 1: Acetyl-CoA <=> Acetyl phosphate. Acetyl-CoA + Orthophosphate <=> CoA + Acetyl phosphate (R00230, EC 2.3.1.8). Catalysed by phosphate acetyltransferase: pta (MTVDSCj20_0711).
Step 2: Acetyl phosphate <=> Acetate. ATP + Acetate <=> ADP + Acetyl phosphate (R00315, EC 2.7.2.1). Catalysed by acetate kinase: ackA (MTVDSCj20_0712).

Reductive citrate cycle (Arnon-Buchanan cycle) (module M00173, partly present)
Step 1: Acetyl-CoA => Pyruvate. 2 Reduced ferredoxin + Acetyl-CoA + CO2 + 2 H+ <=> 2 Oxidized ferredoxin + Pyruvate + CoA (R01196, EC 1.2.7.1, 1.2.7.11). Catalysed by 2-oxoglutarate/2-oxoacid ferredoxin oxidoreductase subunit alpha: oorA (MTVDSCj20_0553); 2-oxoglutarate/2-oxoacid ferredoxin oxidoreductase subunit beta: oorB (MTVDSCj20_0554); pyruvate-ferredoxin/flavodoxin oxidoreductase: por (MTVDSCj20_1441). Alternatively: Pyruvate + CoA + Oxidized flavodoxin <=> Acetyl-CoA + CO2 + Reduced flavodoxin (R10866, EC 1.2.8.1). Catalysed by pyruvate-ferredoxin/flavodoxin oxidoreductase: por.
Step 2: Pyruvate => Phosphoenolpyruvate. Reaction R00199 or R00206. No gene is listed for this step.
Step 3: Phosphoenolpyruvate => Oxaloacetate. Reaction R00345. No gene is listed for this step.
  Alternative to steps 2-3: Pyruvate => Oxaloacetate. ATP + Pyruvate + HCO3- <=> ADP + Orthophosphate + Oxaloacetate (R00344, EC 6.4.1.1). Catalysed by pyruvate carboxylase subunit A: pycA (MTVDSCj20_1039); pyruvate carboxylase subunit B: pycB (MTVDSCj20_0929).
Step 4: Oxaloacetate => (S)-Malate. (S)-Malate + NAD+ <=> Oxaloacetate + NADH + H+ (R00342, EC 1.1.1.37). Catalysed by malate dehydrogenase: mdh (MTVDSCj20_0549).
Step 5: (S)-Malate <=> Fumarate. (S)-Malate <=> Fumarate + H2O (R01082, EC 4.2.1.2). Catalysed by fumarate hydratase, class II: fumC (MTVDSCj20_1346).
Step 6: Fumarate <=> Succinate. Quinone + Succinate <=> Hydroquinone + Fumarate (R02164, EC 1.3.5.1). Catalysed by succinate dehydrogenase flavoprotein subunit: frdA (MTVDSCj20_0379); succinate dehydrogenase iron-sulfur subunit: mfrB (MTVDSCj20_0412); succinate dehydrogenase cytochrome b subunit: mfrE (MTVDSCj20_0413); succinate dehydrogenase iron-sulfur subunit: frdB (MTVDSCj20_0380); succinate dehydrogenase subunit C: frdC (MTVDSCj20_0378).
Step 7: Succinate => Succinyl-CoA. ATP + Succinate + CoA <=> ADP + Orthophosphate + Succinyl-CoA (R00405, EC 6.2.1.5). Catalysed by succinyl-CoA synthetase alpha subunit: sucD (MTVDSCj20_0551); succinyl-CoA synthetase beta subunit: sucC (MTVDSCj20_0550).
Step 8: Succinyl-CoA => 2-Oxoglutarate. 2 Reduced ferredoxin + Succinyl-CoA + CO2 + 2 H+ <=> 2 Oxidized ferredoxin + 2-Oxoglutarate + CoA (R01197, EC 1.2.7.11, 1.2.7.3). Catalysed by 2-oxoglutarate/2-oxoacid ferredoxin oxidoreductase subunit alpha: oorA; 2-oxoglutarate/2-oxoacid ferredoxin oxidoreductase subunit beta: oorB; 2-oxoglutarate ferredoxin oxidoreductase subunit delta: oorD (MTVDSCj20_0552); 2-oxoglutarate ferredoxin oxidoreductase subunit gamma: oorC (MTVDSCj20_0555).
Step 9: 2-Oxoglutarate => Isocitrate. Isocitrate + NADP+ <=> 2-Oxoglutarate + CO2 + NADPH + H+ (R00267, EC 1.1.1.42). Catalysed by isocitrate dehydrogenase: icd (MTVDSCj20_0548).
Step 10: Isocitrate => cis-Aconitate. Isocitrate <=> cis-Aconitate + H2O (R01900, EC 4.2.1.3). Catalysed by aconitate hydratase 2 / 2-methylisocitrate dehydratase: acnB (MTVDSCj20_0840).
Step 11: cis-Aconitate => Citrate. Citrate <=> cis-Aconitate + H2O (R01325, EC 4.2.1.3). Catalysed by aconitate hydratase 2 / 2-methylisocitrate dehydratase: acnB.
Step 12: Citrate => (3S)-Citryl-CoA. Reaction R01322. No gene is listed for this step.
Step 13: (3S)-Citryl-CoA => Oxaloacetate + Acetyl-CoA. Reaction R00354. No gene is listed for this step.

Further reactions
  Acetyl-CoA => Malonyl-CoA. ATP + Acetyl-CoA + HCO3- <=> ADP + Orthophosphate + Malonyl-CoA (R00742, EC 6.4.1.2). Catalysed by acetyl-CoA carboxylase, biotin carboxylase subunit: accC (MTVDSCj20_1296); acetyl-CoA carboxylase carboxyl transferase subunit alpha: accA (MTVDSCj20_0417); acetyl-CoA carboxylase carboxyl transferase subunit beta: accD (MTVDSCj20_0124); acetyl-CoA carboxylase biotin carboxyl carrier protein: accB (MTVDSCj20_1297).
  10-Formyltetrahydrofolate => 5,10-Methenyltetrahydrofolate. 5,10-Methenyltetrahydrofolate + H2O <=> 10-Formyltetrahydrofolate + H+ (R01655, EC 3.5.4.9). Catalysed by methylenetetrahydrofolate dehydrogenase (NADP+) / methenyltetrahydrofolate cyclohydrolase: folD (MTVDSCj20_0860).
  5,10-Methenyltetrahydrofolate => 5,10-Methylenetetrahydrofolate. 5,10-Methylenetetrahydrofolate + NADP+ <=> 5,10-Methenyltetrahydrofolate + NADPH (R01220, EC 1.5.1.5). Catalysed by methylenetetrahydrofolate dehydrogenase (NADP+) / methenyltetrahydrofolate cyclohydrolase: folD.
  5,10-Methylenetetrahydrofolate => 5-Methyltetrahydrofolate. 5-Methyltetrahydrofolate + NAD+ <=> 5,10-Methylenetetrahydrofolate + NADH + H+ (R07168, EC 1.5.1.54). Catalysed by methylenetetrahydrofolate reductase (NADH): metF (MTVDSCj20_1207).
  Acetate => Acetyl-CoA. ATP + Acetate + CoA <=> AMP + Diphosphate + Acetyl-CoA (R00235, EC 6.2.1.1). Catalysed by acetyl-CoA synthetase: acs (MTVDSCj20_1497).

Modules complete in this genome
  Phosphate acetyltransferase-acetate kinase pathway, acetyl-CoA => acetate (M00579)
